Pyruvate metabolism in Lactiplantibacillus plantarum
Subsystem of Lactobacillus plantarum strain FBR6 (Tjmoutinho/Lactobacillus), a genome-scale metabolic model of Lactiplantibacillus plantarum. It holds 9 reactions and 18 genes.
The model file names no subsystems; reactions are grouped by the subsystem or pathway that their identifiers have in BiGG, VMH, KEGG or MetaCyc, so a group may be only a fragment of its pathway.

- 2 Cytochrome c3+ + D-Lactate ⇌ Pyruvate + 2 H+ + 2 Cytochrome c2+ in the cytosol. (R)-Lactate:ferricytochrome-c 2-oxidoreductase (EC 1.1.2.4), encoded by 1590_._198_._peg_._22 or 1590_._198_._peg_._2777.
- O2 + Phosphate + Pyruvate + H+ → CO2 + H2O2 + Acetylphosphate in the cytosol. Pyruvate:oxygen 2-oxidoreductase (phosphorylating) (EC 1.2.3.3), encoded by 1590_._198_._peg_._1917 or 1590_._198_._peg_._1919 or 1590_._198_._peg_._2619 or 1590_._198_._peg_._2796 or 1590_._198_._peg_._2798.
- H2O + ATP + Pyruvate → Phosphate + AMP + Phosphoenolpyruvate + 3 H+ in the cytosol. ATP:pyruvate,water phosphotransferase (EC 2.7.9.2), encoded by 1590_._198_._peg_._142.
- NAD + D-Lactate ⇌ NADH + Pyruvate + H+ in the cytosol. (R)-Lactate:NAD+ oxidoreductase (EC 1.1.1.28), encoded by (1590_._198_._peg_._22 or 1590_._198_._peg_._2777) or (1590_._198_._peg_._22 or 1590_._198_._peg_._2777).
- 2 Cytochrome c3+ + L-Lactate ⇌ Pyruvate + 2 H+ + 2 Cytochrome c2+ in the cytosol. (S)-Lactate:ferricytochrome-c 2-oxidoreductase (EC 1.1.2.3), encoded by 1590_._198_._peg_._1174 or 1590_._198_._peg_._1311 or 1590_._198_._peg_._1673 or 1590_._198_._peg_._3015 or 1590_._198_._peg_._827.
- Acetyl-CoA + Formate ⇌ CoA + Pyruvate in the cytosol. Acetyl-CoA:formate C-acetyltransferase (EC 2.3.1.54), encoded by 1590_._198_._peg_._1653 or 1590_._198_._peg_._1652.
- Oxaloacetate + H+ → CO2 + Pyruvate in the cytosol. oxaloacetate carboxy-lyase (pyruvate-forming) (EC 1.1.1.38, 1.1.1.40, 4.1.1.112), encoded by 1590_._198_._peg_._291.
- NAD + L-Malate → NADH + CO2 + Pyruvate in the cytosol. (S)-malate:NAD+ oxidoreductase (decarboxylating) (EC 1.1.1.38, 1.1.1.39), encoded by 1590_._198_._peg_._2995.
- NADP + L-Malate → NADPH + CO2 + Pyruvate in the cytosol. (S)-Malate:NADP+ oxidoreductase(oxaloacetate-decarboxylating) (EC 1.1.1.40), encoded by 1590_._198_._peg_._3012.